One subsystem of EMBL GEMs Bifidobacterium gallinarum LMG 11586, a genome-scale metabolic model of Bifidobacterium gallinarum LMG 11586: 60 reactions and 36 genes.
The model file names no subsystems; reactions are grouped by the subsystem or pathway that their identifiers have in BiGG, VMH, KEGG or MetaCyc, so a group may be only a fragment of its pathway.

- Chorismate + L-Glutamine -> 4-amino-4-deoxychorismate + L-Glutamate in the cytosol. 4-amino-4-deoxychorismate synthase (EC 2.6.1.85), no gene assigned.
- 4-amino-4-deoxychorismate -> 4-Aminobenzoate + H+ + Pyruvate in the cytosol. 4-aminobenzoate synthase (EC 4.1.3.38), encoded by WP_033507474.1.
- Glyceraldehyde 3-phosphate + H+ + Pyruvate -> CO2 + 1-deoxy-D-xylulose 5-phosphate in the cytosol. 1-deoxy-D-xylulose 5-phosphate synthase (EC 2.2.1.7), encoded by WP_033506412.1.
- 1-deoxy-D-xylulose 5-phosphate + H+ + NADPH -> 2-C-methyl-D-erythritol 4-phosphate + NADP+ in the cytosol. 1-deoxy-D-xylulose reductoisomerase (EC 1.1.1.267), encoded by WP_033507803.1.
- 2-C-methyl-D-erythritol 4-phosphate + CTP + H+ -> 4-(cytidine 5'-diphospho)-2-C-methyl-D-erythritol + Diphosphate in the cytosol. 2-C-methyl-D-erythritol 4-phosphate cytidylyltransferase (EC 2.7.7.60), encoded by WP_033505324.1.
- 4-(cytidine 5'-diphospho)-2-C-methyl-D-erythritol + ATP -> 2-phospho-4-(cytidine 5'-diphospho)-2-C-methyl-D-erythritol + ADP + H+ in the cytosol. 4-(cytidine 5'-diphospho)-2-C-methyl-D-erythritol kinase (EC 2.7.1.148), encoded by WP_033507660.1.
- 2-phospho-4-(cytidine 5'-diphospho)-2-C-methyl-D-erythritol -> 2-C-methyl-D-erythritol 2,4-cyclodiphosphate + CMP in the cytosol. 2-C-methyl-D-erythritol 2,4-cyclodiphosphate synthase (EC 4.6.1.12), encoded by WP_033506328.1.
- 2-C-methyl-D-erythritol 2,4-cyclodiphosphate + NADH -> 1-hydroxy-2-methyl-2-(E)-butenyl 4-diphosphate + H2O + NAD+ in the cytosol. 2C-methyl-D-erythritol 2,4 cyclodiphosphate dehydratase, encoded by WP_033507808.1.
- H+ + 1-hydroxy-2-methyl-2-(E)-butenyl 4-diphosphate + NADH -> Dimethylallyl diphosphate + H2O + NAD+ in the cytosol. 1-hydroxy-2-methyl-2-(E)-butenyl 4-diphosphate reductase (dmpp) (EC 1.17.1.2), encoded by WP_033505970.1 or WP_033506196.1.
- Dimethylallyl diphosphate + Isopentenyl diphosphate -> Geranyl diphosphate + Diphosphate in the cytosol. Dimethylallyltranstransferase (EC 2.5.1.1), encoded by WP_033506037.1.
- Geranyl diphosphate + Isopentenyl diphosphate -> Farnesyl diphosphate + Diphosphate in the cytosol. Geranyltranstransferase (EC 2.5.1.10), encoded by WP_033506037.1.
- Farnesyl diphosphate + 5 Isopentenyl diphosphate -> All-trans-Octaprenyl diphosphate + 5 Diphosphate in the cytosol. Octaprenyl pyrophosphate synthase (EC 2.5.1.90), encoded by WP_033506037.1.
- 1,4-Dihydroxy-2-naphthoate + All-trans-Octaprenyl diphosphate -> 2-Demethylmenaquinone 8 + CO2 + H+ + Diphosphate in the cytosol. 1,4-dihydroxy-2-naphthoate octaprenyltransferase, encoded by WP_081929564.1.
- 2-Demethylmenaquinone 8 + S-Adenosyl-L-methionine -> S-Adenosyl-L-homocysteine + H+ + Menaquinone 8 in the cytosol. S-adenosylmethione:2-demethylmenaquinone methyltransferase, no gene assigned.
- 4-Hydroxybenzoate + All-trans-Octaprenyl diphosphate -> 3-Octaprenyl-4-hydroxybenzoate + Diphosphate in the cytosol. Hydroxybenzoate octaprenyltransferase (EC 2.5.1.39), no gene assigned.
- 3-Octaprenyl-4-hydroxybenzoate + H+ -> 2-Octaprenylphenol + CO2 in the cytosol. Octaprenyl-hydroxybenzoate decarboxylase (EC 4.1.1.98), no gene assigned.
- 2-Octaprenylphenol + 0.5 O2 -> 2-Octaprenyl-6-hydroxyphenol in the cytosol. 2-Octaprenylphenol hydroxylase, encoded by WP_081929649.1.
- H+ + 1-hydroxy-2-methyl-2-(E)-butenyl 4-diphosphate + NADH -> H2O + Isopentenyl diphosphate + NAD+ in the cytosol. 1-hydroxy-2-methyl-2-(E)-butenyl 4-diphosphate reductase (ipdp) (EC 1.17.1.2), encoded by WP_033505970.1 or WP_033506196.1.
- 1-deoxy-D-xylulose 5-phosphate + NAD+ + O-Phospho-4-hydroxy-L-threonine -> CO2 + H+ + 2 H2O + NADH + Pyridoxine 5'-phosphate + Phosphate in the cytosol. Pyridoxine 5'-phosphate synthase, no gene assigned.
- H2O + Pyridoxine 5'-phosphate -> Phosphate + Pyridoxine in the cytosol. Pyridoxine 5-phosphate phosphatase (EC 3.1.3.74), encoded by WP_033506067.1.
- ATP + Dihydropteroate + L-Glutamate -> ADP + 7,8-Dihydrofolate + H+ + Phosphate in the cytosol. Dihydrofolate synthase (EC 6.3.2.17), encoded by WP_051917053.1.
- 7,8-Dihydrofolate + H+ + NADPH <-> NADP+ + 5,6,7,8-Tetrahydrofolate in the cytosol. Dihydrofolate reductase (EC 1.5.1.3), encoded by WP_033505162.1.
- L-Glutamate + 2-Oxo-3-hydroxy-4-phosphobutanoate <-> 2-Oxoglutarate + O-Phospho-4-hydroxy-L-threonine in the cytosol. O-Phospho-4-hydroxy-L-threonine:2-oxoglutarate aminotransferase (EC 2.6.1.52), encoded by WP_081883246.1.
- H2O + O-Phospho-4-hydroxy-L-threonine -> 4-Hydroxy-L-threonine + Phosphate in the cytosol. 4-Hydroxy-L-threonine synthase (EC 4.2.3.1), encoded by WP_033505795.1.
- 4-Hydroxy-L-threonine + ATP -> ADP + H+ + O-Phospho-4-hydroxy-L-threonine in the cytosol. 4-Hydroxy-L-threonine kinase (EC 2.7.1), no gene assigned.
- Chorismate -> 4-Hydroxybenzoate + Pyruvate in the cytosol. Chorismate pyruvate lyase (EC 4.1.3.40), no gene assigned.
- D-Erythrose 4-phosphate + H2O + NAD+ <-> 4-Phospho-D-erythronate + 2 H+ + NADH in the cytosol. Erythrose 4-phosphate dehydrogenase (EC 1.2.1.72), no gene assigned.
- 4-Phospho-D-erythronate + NAD+ <-> H+ + NADH + 2-Oxo-3-hydroxy-4-phosphobutanoate in the cytosol. Erythronate 4-phosphate (4per) dehydrogenase (EC 1.1.1.290), no gene assigned.
- FAD + H+ + NADH -> FADH2 + NAD+ in the cytosol. FAD reductase (EC 1.5.1.45), encoded by WP_033507832.1.
- ATP + GDP -> AMP + H+ + Guanosine 3',5'-bis(diphosphate) in the cytosol. GDP diphosphokinase (EC 2.7.6.5), no gene assigned.
- H2O + Guanosine 3',5'-bis(diphosphate) -> GDP + Diphosphate in the cytosol. Guanosine-3',5'-bis(diphosphate) 3'-diphosphatase (EC 3.1.7.2), encoded by WP_033506713.1.
- GTP + H2O -> 2-Amino-4-hydroxy-6-(erythro-1,2,3-trihydroxypropyl)dihydropteridine triphosphate + Formate + H+ in the cytosol. GTP cyclohydrolase I (EC 3.5.4.16), no gene assigned.
- 2-Amino-4-hydroxy-6-(erythro-1,2,3-trihydroxypropyl)dihydropteridine triphosphate + H2O -> Dihydroneopterin monophosphate + H+ + Diphosphate in the cytosol. Dihydroneopterin triphosphate pyrophosphatase (EC 3.6.1.67), encoded by WP_081929482.1.
- Dihydroneopterin monophosphate + H2O -> Dihydroneopterin + Phosphate in the cytosol. Dihydroneopterin monophosphate dephosphorylase (EC 3.6.1.-), encoded by WP_033507026.1 or WP_081929482.1.
- ATP + GTP -> AMP + Guanosine 3'-diphosphate 5'-triphosphate + H+ in the cytosol. GTP diphosphokinase (EC 2.7.6.5), encoded by WP_033506268.1 or WP_051912006.1.
- Guanosine 3'-diphosphate 5'-triphosphate + H2O -> GTP + Diphosphate in the cytosol. Guanosine 3'-diphosphate 5'-triphosphate 3'-diphosphatase (EC 3.1.7.2), encoded by WP_033506713.1.
- 4-Methyl-5-(2-hydroxyethyl)-thiazole + ATP -> 4-Methyl-5-(2-phosphoethyl)-thiazole + ADP + H+ in the cytosol. Hydroxyethylthiazole kinase (EC 2.7.1.50), encoded by WP_033507832.1.
- 2-Methyl-4-amino-5-hydroxymethylpyrimidine diphosphate + 4-Methyl-5-(2-phosphoethyl)-thiazole + H+ -> Diphosphate + Thiamin monophosphate in the cytosol. Thiamine-phosphate diphosphorylase (EC 2.5.1.3), encoded by WP_081929412.1.
- ATP + Thiamin monophosphate -> ADP + Thiamine diphosphate in the cytosol. Thiamine-phosphate kinase (EC 2.7.4.16), no gene assigned.
- 2 H2O + Thiamine diphosphate -> H+ + 2 Phosphate + Thiamin in the cytosol. Acidphosphatase (EC 3.1.3.2), no gene assigned.
- 4-Amino-5-hydroxymethyl-2-methylpyrimidine + ATP -> 4-Amino-2-methyl-5-phosphomethylpyrimidine + ADP + H+ in the cytosol. Hydroxymethylpyrimidine kinase (ATP) (EC 2.7.1.49), encoded by WP_033506097.1 or WP_081929412.1.
- 4-Amino-2-methyl-5-phosphomethylpyrimidine + ATP -> 2-Methyl-4-amino-5-hydroxymethylpyrimidine diphosphate + ADP in the cytosol. Phosphomethylpyrimidine kinase (EC 2.7.4.7), encoded by WP_033506097.1 or WP_081929412.1.
- 3-Methyl-2-oxobutanoate + H2O + 5,10-Methylenetetrahydrofolate -> 2-Dehydropantoate + 5,6,7,8-Tetrahydrofolate in the cytosol. 3-methyl-2-oxobutanoate hydroxymethyltransferase (EC 2.1.2.11), no gene assigned.
- 2-Dehydropantoate + H+ + NADPH -> NADP+ + (R)-Pantoate in the cytosol. 2-dehydropantoate 2-reductase (EC 1.1.1.169), encoded by WP_033506856.1.
- Beta-Alanine + ATP + (R)-Pantoate -> AMP + H+ + (R)-Pantothenate + Diphosphate in the cytosol. Pantothenate synthase (EC 6.3.2.1), no gene assigned.
- ATP + (R)-Pantothenate -> D-4'-Phosphopantothenate + ADP + H+ in the cytosol. Pantothenate kinase (EC 2.7.1.33), encoded by WP_033506367.1.
- H2O + NAD+ -> AMP + 2 H+ + NMN in the cytosol. NAD diphosphatase (EC 3.6.1.9), encoded by WP_033505872.1 or WP_033506658.1.
- H2O + NMN -> Ammonium + Nicotinate D-ribonucleotide in the cytosol. Nicotinamide-nucleotide amidase (EC 3.5.1.42), no gene assigned.
- ATP + NAD+ -> ADP + H+ + NADP+ in the cytosol. NAD kinase (EC 2.7.1.23), encoded by WP_051912196.1.
- ATP + Deamino-NAD+ + Ammonium -> AMP + H+ + NAD+ + Diphosphate in the cytosol. NAD synthase (nh3) (EC 6.3.1.5), encoded by WP_033506072.1.
- ATP + H2O + Nicotinate + 5-Phospho-alpha-D-ribose 1-diphosphate -> ADP + Nicotinate D-ribonucleotide + Phosphate + Diphosphate in the cytosol. Nicotinic acid mononucleotide pyrophosphorylase (EC 6.3.4.21), encoded by WP_033505382.1.
- O-Succinylbenzoyl-CoA -> CoA + 1,4-Dihydroxy-2-naphthoate in the cytosol. Naphthoate synthase (EC 4.1.3.36), no gene assigned.
- N-((R)-4-Phosphopantothenoyl)-L-cysteine + H+ -> CO2 + Pantetheine 4'-phosphate in the cytosol. Phosphopantothenoylcysteine decarboxylase (EC 4.1.1.36), no gene assigned.
- ATP + H+ + Pantetheine 4'-phosphate -> Dephospho-CoA + Diphosphate in the cytosol. Pantetheine-phosphate adenylyltransferase (EC 2.7.7.3), encoded by WP_033505384.1.
- ATP + Dephospho-CoA -> ADP + CoA + H+ in the cytosol. Dephospho-CoA kinase (EC 2.7.1.24), encoded by WP_033506198.1.
- ATP + Riboflavin -> ADP + FMN + H+ in the cytosol. Riboflavin kinase (EC 2.7.1.26), encoded by WP_033505209.1.
- ATP + FMN + H+ -> FAD + Diphosphate in the cytosol. FMN adenylyltransferase (EC 2.7.7.2), encoded by WP_033505209.1.
- FMN + H+ + NADH -> Reduced FMN + NAD+ in the cytosol. FMN reductase (EC 1.5.1.42), encoded by WP_033506668.1.
- ATP + Pyridoxal -> ADP + H+ + Pyridoxal 5'-phosphate in the cytosol. Pyridoxal kinase (EC 2.7.1.35), no gene assigned.
- H2O + Pyridoxal 5'-phosphate -> Phosphate + Pyridoxal in the cytosol. Pyridoxal 5-phosphate phosphatase (EC 3.1.3.74), encoded by WP_033506067.1.

Subsystem: Cofactor and Prosthetic Group Biosynthesis